# 2-Oxocarboxylic acid metabolism - Lactococcus sp. KTH0-1S
KEGG pathway lakt01210
Organism: Lactococcus sp. KTH0-1S (Prokaryotes > Bacteria > Bacilli > Lactococcus)
Genes are placed on KEGG's reference pathway by orthology. The organism may not use every step.
Only part of this genome's gene assignments is listed here.
Class: Pathway map

2-Oxocarboxylic acids, also called 2-oxo acids and alpha-keto acids, are the most elementary set of metabolites that includes pyruvate (2-oxopropanoate), 2-oxobutanoate, oxaloacetate (2-oxosuccinate) and 2-oxoglutarate. This diagram illustrates the architecture of chain extension and modification reaction modules for 2-oxocarboxylic acids. The chain extension module RM001 is a tricarboxylic pathway where acetyl-CoA derived carbon is used to extend the chain length by one. The chain modification modules RM002 (including RM032) and RM033, together with a reductive amination step (RC00006 or RC00036), generate basic and branched-chain amino acids, respectively. The modification module RM030 is used in the biosynthesis of glucosinolates, a class of plant secondary metabolites, for conversion to oxime followed by addition of thio-glucose moiety. Furthermore, the chain extension from 2-oxoadipate to 2-oxosuberate is followed by coenzyme B biosynthesis in methonogenic archaea.

## Citrate cycle, first carbon oxidation, oxaloacetate => 2-oxoglutarate (module M00010, complete in this genome)
1) Oxaloacetate + Acetyl-CoA => Citrate. Reaction R00351.
2) Citrate => Isocitrate. Reaction R01325 then R01900 or R01324.
3) Isocitrate => 2-Oxoglutarate. Isocitrate + NADP+ <=> Oxalosuccinate + NADPH + H+ (R01899, EC 1.1.1.42). Catalysed by isocitrate dehydrogenase: icd (ACRYLU_03255). Then: Oxalosuccinate <=> 2-Oxoglutarate + CO2 (R00268, EC 1.1.1.42). Catalysed by isocitrate dehydrogenase: icd. Alternatively: Isocitrate + NADP+ <=> 2-Oxoglutarate + CO2 + NADPH + H+ (R00267, EC 1.1.1.42). Catalysed by isocitrate dehydrogenase: icd.

## Pyruvate oxidation, pyruvate => acetyl-CoA (module M00307, complete in this genome)
1) Pyruvate + Thiamin diphosphate => 2-(alpha-Hydroxyethyl)thiamine diphosphate. Pyruvate + Thiamin diphosphate <=> 2-(alpha-Hydroxyethyl)thiamine diphosphate + CO2 (R00014, EC 2.2.1.6). Catalysed by acetolactate synthase I/III small subunit: ilvN (ACRYLU_05860).
2) 2-(alpha-Hydroxyethyl)thiamine diphosphate + Enzyme N6-(lipoyl)lysine => [Dihydrolipoyllysine-residue acetyltransferase] S-acetyldihydrolipoyllysine + Thiamin diphosphate. Reaction R03270.
3) [Dihydrolipoyllysine-residue acetyltransferase] S-acetyldihydrolipoyllysine => Acetyl-CoA + Enzyme N6-(dihydrolipoyl)lysine. Reaction R02569.
* Alternative to steps 1-3: Pyruvate => Acetyl-CoA. Pyruvate + CoA + NAD+ <=> Acetyl-CoA + CO2 + NADH + H+ (R00209, EC 1.2.1.104). Catalysed by dihydrolipoyl dehydrogenase: lpdA (ACRYLU_00210). Alternatively: 2 Reduced ferredoxin + Acetyl-CoA + CO2 + 2 H+ <=> 2 Oxidized ferredoxin + Pyruvate + CoA (R01196, EC 1.2.7.1). Catalysed by pyruvate-ferredoxin/flavodoxin oxidoreductase: nifJ (ACRYLU_02105). Alternatively: Pyruvate + CoA + Oxidized flavodoxin <=> Acetyl-CoA + CO2 + Reduced flavodoxin (R10866, EC 1.2.8.1). Catalysed by pyruvate-ferredoxin/flavodoxin oxidoreductase: nifJ.
4) Enzyme N6-(dihydrolipoyl)lysine => Enzyme N6-(lipoyl)lysine. Enzyme N6-(dihydrolipoyl)lysine + NAD+ <=> Enzyme N6-(lipoyl)lysine + NADH + H+ (R07618, EC 1.8.1.4). Catalysed by dihydrolipoyl dehydrogenase: lpdA.

## Further reactions
* Pyruvate => (S)-2-Acetolactate. (S)-2-Acetolactate + CO2 <=> 2 Pyruvate (R00226, EC 2.2.1.6). Catalysed by acetolactate synthase I/III small subunit: ilvN.
* (S)-2-Acetolactate <=> 3-Hydroxy-3-methyl-2-oxobutanoic acid (R05071, EC 1.1.1.86). Catalysed by ketol-acid reductoisomerase: ilvC (ACRYLU_05865).
* 3-Hydroxy-3-methyl-2-oxobutanoic acid => (R)-2,3-Dihydroxy-3-methylbutanoate. (R)-2,3-Dihydroxy-3-methylbutanoate + NADP+ <=> 3-Hydroxy-3-methyl-2-oxobutanoic acid + NADPH + H+ (R04440, EC 1.1.1.86). Catalysed by ketol-acid reductoisomerase: ilvC.
* 2-Oxobutanoate => (S)-2-Aceto-2-hydroxybutanoate. Pyruvate + 2-Oxobutanoate <=> (S)-2-Aceto-2-hydroxybutanoate + CO2 (R08648, EC 2.2.1.6). Catalysed by acetolactate synthase I/III small subunit: ilvN.
* (S)-2-Aceto-2-hydroxybutanoate <=> (R)-3-Hydroxy-3-methyl-2-oxopentanoate (R05069, EC 1.1.1.86). Catalysed by ketol-acid reductoisomerase: ilvC.
* (R)-3-Hydroxy-3-methyl-2-oxopentanoate => (R)-2,3-Dihydroxy-3-methylpentanoate. (R)-2,3-Dihydroxy-3-methylpentanoate + NADP+ <=> (R)-3-Hydroxy-3-methyl-2-oxopentanoate + NADPH + H+ (R05068, EC 1.1.1.86). Catalysed by ketol-acid reductoisomerase: ilvC.
* N-Acetyl-L-glutamate => N-Acetyl-L-glutamate 5-phosphate. ATP + N-Acetyl-L-glutamate <=> ADP + N-Acetyl-L-glutamate 5-phosphate (R02649, EC 2.7.2.8). Catalysed by acetylglutamate kinase: argB (ACRYLU_04125).
* N-Acetyl-L-glutamate 5-phosphate => N-Acetyl-L-glutamate 5-semialdehyde. N-Acetyl-L-glutamate 5-semialdehyde + Orthophosphate + NADP+ <=> N-Acetyl-L-glutamate 5-phosphate + NADPH + H+ (R03443, EC 1.2.1.38). Catalysed by N-acetyl-gamma-glutamyl-phosphate reductase: argC (ACRYLU_04110).
* (R)-2-Methylmalate => 2-Methylmaleate. (R)-2-Methylmalate <=> 2-Methylmaleate + H2O (R03896, EC 4.2.1.35). Catalysed by 3-isopropylmalate/(R)-2-methylmalate dehydratase small subunit: leuD (ACRYLU_05840).
* 2-Methylmaleate => D-erythro-3-Methylmalate. 2-Methylmaleate + H2O <=> D-erythro-3-Methylmalate (R03898, EC 4.2.1.35). Catalysed by 3-isopropylmalate/(R)-2-methylmalate dehydratase small subunit: leuD.
* D-erythro-3-Methylmalate => 2-Oxobutanoate. 2-Oxobutanoate + CO2 + NADH + H+ <=> D-erythro-3-Methylmalate + NAD+ (R00994, EC 1.1.1.85). Catalysed by 3-isopropylmalate dehydrogenase: leuB (ACRYLU_05830).
* alpha-Isopropylmalate => 2-Isopropylmaleate. alpha-Isopropylmalate <=> 2-Isopropylmaleate + H2O (R03968, EC 4.2.1.33). Catalysed by 3-isopropylmalate/(R)-2-methylmalate dehydratase small subunit: leuD.
* 2-Isopropylmaleate => (2R,3S)-3-Isopropylmalate. (2R,3S)-3-Isopropylmalate <=> 2-Isopropylmaleate + H2O (R04001, EC 4.2.1.33). Catalysed by 3-isopropylmalate/(R)-2-methylmalate dehydratase small subunit: leuD.
* (2R,3S)-3-Isopropylmalate => (2S)-2-Isopropyl-3-oxosuccinate. (2R,3S)-3-Isopropylmalate + NAD+ <=> (2S)-2-Isopropyl-3-oxosuccinate + NADH + H+ (R04426, EC 1.1.1.85). Catalysed by 3-isopropylmalate dehydrogenase: leuB.
* 2-Oxoglutarate => Succinyl-CoA. 2-Oxoglutarate + CoA + NAD+ <=> Succinyl-CoA + CO2 + NADH + H+ (R08549, EC 1.2.1.105). Catalysed by dihydrolipoyl dehydrogenase: lpdA.
* 2-Oxoadipate => Glutaryl-CoA. 2-Oxoadipate + CoA + NAD+ <=> Glutaryl-CoA + CO2 + NADH + H+ (R01933, EC 1.2.1.-). Catalysed by dihydrolipoyl dehydrogenase: lpdA.
* 3-Methyl-2-oxobutanoic acid => 2-Methylpropanoyl-CoA. 3-Methyl-2-oxobutanoic acid + CoA + NAD+ <=> 2-Methylpropanoyl-CoA + CO2 + NADH + H+ (R01210, EC 1.2.1.25). Catalysed by dihydrolipoyl dehydrogenase: lpdA.
* (S)-3-Methyl-2-oxopentanoic acid => (S)-2-Methylbutanoyl-CoA. (S)-3-Methyl-2-oxopentanoic acid + CoA + NAD+ <=> (S)-2-Methylbutanoyl-CoA + CO2 + NADH + H+ (R03171, EC 1.2.1.25). Catalysed by dihydrolipoyl dehydrogenase: lpdA.
* alpha-Isopropylmalate => (2R,3S)-3-Isopropylmalate. (2R,3S)-3-Isopropylmalate <=> alpha-Isopropylmalate (R10170, EC 4.2.1.33). Catalysed by 3-isopropylmalate/(R)-2-methylmalate dehydratase small subunit: leuD.
* (2R,3S)-3-Isopropylmalate => 4-Methyl-2-oxopentanoate. (2R,3S)-3-Isopropylmalate + NAD+ <=> 4-Methyl-2-oxopentanoate + CO2 + NADH + H+ (R10052, EC 1.1.1.85). Catalysed by 3-isopropylmalate dehydrogenase: leuB.
* 4-Methyl-2-oxopentanoate => 3-Methylbutanoyl-CoA. 4-Methyl-2-oxopentanoate + CoA + NAD+ <=> 3-Methylbutanoyl-CoA + CO2 + NADH + H+ (R01651, EC 1.2.1.25). Catalysed by dihydrolipoyl dehydrogenase: lpdA.

## Modules complete in this genome
* Citrate cycle, first carbon oxidation, oxaloacetate => 2-oxoglutarate (M00010)
* Pyruvate oxidation, pyruvate => acetyl-CoA (M00307)
